Pathway: Biosynthesis of cofactors - Streptomyces formicae (part 1 of 2)
KEGG pathway sfk01240
Organism: Streptomyces formicae (Prokaryotes > Bacteria > Actinomycetota > Streptomyces)
Genes are placed on KEGG's reference pathway by orthology. The organism may not use every step.
Class: Pathway map

Cobalamin biosynthesis, cobyrinate a,c-diamide => cobalamin (module M00122, complete in this genome):
1. Cob(II)yrinate a,c diamide => Adenosyl cobyrinate a,c diamide. 2 ATP + 2 Cob(II)yrinate a,c diamide + [Reduced NADPH---hemoprotein reductase] <=> 2 Triphosphate + 2 Adenosyl cobyrinate a,c diamide + [Oxidized NADPH---hemoprotein reductase] (R12184, EC 2.5.1.17). Catalysed by cob(I)alamin adenosyltransferase: KY5_5498c; cob(I)alamin adenosyltransferase: KY5_1770.
2. Adenosyl cobyrinate a,c diamide => Adenosyl cobyrinate hexaamide. Adenosyl cobyrinate a,c diamide + 4 L-Glutamine + 4 ATP + 4 H2O <=> Adenosyl cobyrinate hexaamide + 4 L-Glutamate + 4 Orthophosphate + 4 ADP (R05225, EC 6.3.5.10). Catalysed by adenosylcobyric acid synthase: KY5_1768.
3. Adenosyl cobyrinate hexaamide => Adenosyl cobinamide. ATP + Adenosyl cobyrinate hexaamide + (R)-1-Aminopropan-2-ol <=> ADP + Orthophosphate + Adenosyl cobinamide (R07302, EC 6.3.1.10). Catalysed by adenosylcobinamide-phosphate synthase: KY5_1767.
4. Adenosyl cobinamide => Adenosyl cobinamide phosphate. Adenosyl cobinamide + ATP <=> Adenosyl cobinamide phosphate + ADP (R05221, EC 2.7.1.156). Catalysed by adenosylcobinamide kinase / adenosylcobinamide-phosphate guanylyltransferase: KY5_2157. Alternatively: Adenosyl cobinamide + GTP <=> Adenosyl cobinamide phosphate + GDP (R06558, EC 2.7.1.156). Catalysed by adenosylcobinamide kinase / adenosylcobinamide-phosphate guanylyltransferase: KY5_2157.
* Alternative to steps 3-4: Adenosyl cobyrinate hexaamide => Adenosyl cobinamide phosphate. Adenosyl cobyrinate hexaamide + D-1-Aminopropan-2-ol O-phosphate + ATP <=> Adenosyl cobinamide phosphate + ADP + Orthophosphate (R06529, EC 6.3.1.10). Catalysed by adenosylcobinamide-phosphate synthase: KY5_1767.
5. Adenosyl cobinamide phosphate => Adenosine-GDP-cobinamide. Adenosyl cobinamide phosphate + GTP <=> Adenosine-GDP-cobinamide + Diphosphate (R05222, EC 2.7.7.62). Catalysed by adenosylcobinamide kinase / adenosylcobinamide-phosphate guanylyltransferase: KY5_2157.
6. New starting compound: Dimethylbenzimidazole => N1-(5-Phospho-alpha-D-ribosyl)-5,6-dimethylbenzimidazole. Nicotinate D-ribonucleotide + Dimethylbenzimidazole <=> Nicotinate + N1-(5-Phospho-alpha-D-ribosyl)-5,6-dimethylbenzimidazole + H+ (R04148, EC 2.4.2.21). Catalysed by nicotinate-nucleotide--dimethylbenzimidazole phosphoribosyltransferase: KY5_1340c, KY5_2159.
7. N1-(5-Phospho-alpha-D-ribosyl)-5,6-dimethylbenzimidazole => alpha-Ribazole. N1-(5-Phospho-alpha-D-ribosyl)-5,6-dimethylbenzimidazole + H2O <=> alpha-Ribazole + Orthophosphate (R04594, EC 3.1.3.73). Catalysed by ribonuclease H / adenosylcobalamin/alpha-ribazole phosphatase: KY5_2358c.
8. Adenosine-GDP-cobinamide + alpha-Ribazole => Cobamide coenzyme. Cobamide coenzyme + GMP <=> Adenosine-GDP-cobinamide + alpha-Ribazole (R05223, EC 2.7.8.26). Catalysed by adenosylcobinamide-GDP ribazoletransferase: KY5_2163.

Riboflavin biosynthesis, plants and bacteria, GTP => riboflavin/FMN/FAD (module M00125, complete in this genome):
1. GTP => 2,5-Diamino-6-(5-phospho-D-ribosylamino)pyrimidin-4(3H)-one. GTP + 4 H2O <=> Formate + 2,5-Diamino-6-(5-phospho-D-ribosylamino)pyrimidin-4(3H)-one + 2 Orthophosphate (R00425, EC 3.5.4.25). Catalysed by 3,4-dihydroxy 2-butanone 4-phosphate synthase / GTP cyclohydrolase II: KY5_1191c.
2. 2,5-Diamino-6-(5-phospho-D-ribosylamino)pyrimidin-4(3H)-one => 5-Amino-6-(5'-phosphoribosylamino)uracil. 2,5-Diamino-6-(5-phospho-D-ribosylamino)pyrimidin-4(3H)-one + H2O <=> 5-Amino-6-(5'-phosphoribosylamino)uracil + Ammonia (R03459, EC 3.5.4.26). Catalysed by diaminohydroxyphosphoribosylaminopyrimidine deaminase / 5-amino-6-(5-phosphoribosylamino)uracil reductase: KY5_1194c.
3. 5-Amino-6-(5'-phosphoribosylamino)uracil => 5-Amino-6-(5'-phospho-D-ribitylamino)uracil. 5-Amino-6-(5'-phospho-D-ribitylamino)uracil + NADP+ <=> 5-Amino-6-(5'-phosphoribosylamino)uracil + NADPH + H+ (R03458, EC 1.1.1.193). Catalysed by diaminohydroxyphosphoribosylaminopyrimidine deaminase / 5-amino-6-(5-phosphoribosylamino)uracil reductase: KY5_1194c.
4. 5-Amino-6-(5'-phospho-D-ribitylamino)uracil => 5-Amino-6-(1-D-ribitylamino)uracil. 5-Amino-6-(5'-phospho-D-ribitylamino)uracil + H2O <=> 5-Amino-6-(1-D-ribitylamino)uracil + Orthophosphate (R07280, EC 3.1.3.104). Catalysed by FMN hydrolase / 5-amino-6-(5-phospho-D-ribitylamino)uracil phosphatase: KY5_0944c.
5. New starting compound: D-Ribulose 5-phosphate => L-3,4-Dihydroxybutan-2-one 4-phosphate. D-Ribulose 5-phosphate <=> L-3,4-Dihydroxybutan-2-one 4-phosphate + Formate (R07281, EC 4.1.99.12). Catalysed by 3,4-dihydroxy 2-butanone 4-phosphate synthase / GTP cyclohydrolase II: KY5_1191c.
6. 5-Amino-6-(1-D-ribitylamino)uracil + L-3,4-Dihydroxybutan-2-one 4-phosphate => 6,7-Dimethyl-8-(D-ribityl)lumazine. 5-Amino-6-(1-D-ribitylamino)uracil + L-3,4-Dihydroxybutan-2-one 4-phosphate <=> 6,7-Dimethyl-8-(D-ribityl)lumazine + 2 H2O + Orthophosphate (R04457, EC 2.5.1.78). Catalysed by 6,7-dimethyl-8-ribityllumazine synthase: KY5_1190c.
7. 6,7-Dimethyl-8-(D-ribityl)lumazine => Riboflavin. 2 6,7-Dimethyl-8-(D-ribityl)lumazine <=> Riboflavin + 5-Amino-6-(1-D-ribitylamino)uracil (R00066, EC 2.5.1.9). Catalysed by riboflavin synthase: KY5_1193c.
8. Riboflavin => FMN. ATP + Riboflavin <=> ADP + FMN (R00549, EC 2.7.1.26). Catalysed by riboflavin kinase / FMN adenylyltransferase: KY5_5856.
9. FMN => FAD. ATP + FMN <=> Diphosphate + FAD (R00161, EC 2.7.7.2). Catalysed by riboflavin kinase / FMN adenylyltransferase: KY5_5856.

Heme biosynthesis, bacteria, glutamyl-tRNA => coproporphyrin III => heme (module M00926, complete in this genome):
1. L-Glutamyl-tRNA(Glu) => (S)-4-Amino-5-oxopentanoate. L-Glutamyl-tRNA(Glu) + NADPH + H+ <=> (S)-4-Amino-5-oxopentanoate + tRNA(Glu) + NADP+ (R04109, EC 1.2.1.70). Catalysed by glutamyl-tRNA reductase: KY5_4540.
2. (S)-4-Amino-5-oxopentanoate => 5-Aminolevulinate. 5-Aminolevulinate <=> (S)-4-Amino-5-oxopentanoate (R02272, EC 5.4.3.8). Catalysed by glutamate-1-semialdehyde 2,1-aminomutase: KY5_0147c, KY5_4566, KY5_4586.
3. 5-Aminolevulinate => Porphobilinogen. 2 5-Aminolevulinate <=> Porphobilinogen + 2 H2O (R00036, EC 4.2.1.24). Catalysed by porphobilinogen synthase: KY5_4543.
4. Porphobilinogen => Hydroxymethylbilane. 4 Porphobilinogen + H2O <=> Hydroxymethylbilane + 4 Ammonia (R00084, EC 2.5.1.61). Catalysed by hydroxymethylbilane synthase: KY5_4541, KY5_7764c.
5. Hydroxymethylbilane => Uroporphyrinogen III. Hydroxymethylbilane <=> Uroporphyrinogen III + H2O (R03165, EC 4.2.1.75). Catalysed by uroporphyrinogen-III synthase: KY5_3114c; uroporphyrinogen III methyltransferase / synthase: KY5_4542.
6. Uroporphyrinogen III => Coproporphyrinogen III. Uroporphyrinogen III <=> Coproporphyrinogen III + 4 CO2 (R03197, EC 4.1.1.37). Catalysed by uroporphyrinogen decarboxylase: KY5_6202.
7. Coproporphyrinogen III => Coproporphyrin III. Coproporphyrinogen III + 3 Oxygen <=> Coproporphyrin III + 3 Hydrogen peroxide (R04178, EC 1.3.3.15). Catalysed by protoporphyrinogen/coproporphyrinogen III oxidase: KY5_5293c, KY5_6205.
8. Coproporphyrin III => Fe-coproporphyrin III. Fe-coproporphyrin III + 2 H+ <=> Coproporphyrin III + Fe2+ (R11329, EC 4.99.1.9). Catalysed by protoporphyrin/coproporphyrin ferrochelatase: KY5_5988.
9. Fe-coproporphyrin III => Heme. Fe-coproporphyrin III + 2 Hydrogen peroxide <=> Heme + 2 CO2 + 4 H2O (R11522, EC 1.3.98.5). Catalysed by hydrogen peroxide-dependent heme synthase: KY5_6206.

NAD biosynthesis, aspartate => quinolinate => NAD (module M00115, complete in this genome):
1. L-Aspartate => Iminoaspartate. L-Aspartate + Oxygen <=> Iminoaspartate + Hydrogen peroxide (R00481, EC 1.4.3.16). Catalysed by L-aspartate oxidase: KY5_4478. Alternatively: L-Aspartate + NAD+ <=> Iminoaspartate + NADH + H+ (R07410, EC 1.4.1.21). Catalysed by aspartate dehydrogenase: KY5_1481. Alternatively: L-Aspartate + NADP+ <=> Iminoaspartate + NADPH + H+ (R07407, EC 1.4.1.21). Catalysed by aspartate dehydrogenase: KY5_1481.
2. Iminoaspartate => Quinolinate. Quinolinate + 2 H2O + Orthophosphate <=> Iminoaspartate + Glycerone phosphate (R04292, EC 2.5.1.72). Catalysed by quinolinate synthase: KY5_2147.
3. Quinolinate => Nicotinate D-ribonucleotide. Nicotinate D-ribonucleotide + Diphosphate + CO2 <=> Quinolinate + 5-Phospho-alpha-D-ribose 1-diphosphate (R03348, EC 2.4.2.19). Catalysed by nicotinate-nucleotide pyrophosphorylase (carboxylating): KY5_4479.
4. Nicotinate D-ribonucleotide => Deamino-NAD+. ATP + Nicotinate D-ribonucleotide <=> Diphosphate + Deamino-NAD+ (R03005, EC 2.7.7.18). Catalysed by nicotinate-nucleotide adenylyltransferase: KY5_2701c.
5. Deamino-NAD+ => NAD+. ATP + Deamino-NAD+ + Ammonia <=> AMP + Diphosphate + NAD+ (R00189, EC 6.3.1.5). Catalysed by NAD+ synthase: KY5_6800c. Alternatively: ATP + Deamino-NAD+ + L-Glutamine + H2O <=> AMP + Diphosphate + NAD+ + L-Glutamate (R00257, EC 6.3.5.1). Catalysed by NAD+ synthase (glutamine-hydrolysing): KY5_2249.

Siroheme biosynthesis, glutamyl-tRNA => siroheme (module M00846, complete in this genome):
1. L-Glutamyl-tRNA(Glu) => (S)-4-Amino-5-oxopentanoate. Reaction R04109 (KY5_4540), as in step 1 of module M00926.
2. (S)-4-Amino-5-oxopentanoate => 5-Aminolevulinate. Reaction R02272 (KY5_0147c, KY5_4566, KY5_4586), as in step 2 of module M00926.
3. 5-Aminolevulinate => Porphobilinogen. Reaction R00036 (KY5_4543), as in step 3 of module M00926.
4. Porphobilinogen => Hydroxymethylbilane. Reaction R00084 (KY5_4541, KY5_7764c), as in step 4 of module M00926.
5. Hydroxymethylbilane => Uroporphyrinogen III. Reaction R03165 (KY5_3114c, KY5_4542), as in step 5 of module M00926.
6. Uroporphyrinogen III => Precorrin 2. 2 S-Adenosyl-L-methionine + Uroporphyrinogen III <=> 2 S-Adenosyl-L-homocysteine + Precorrin 2 (R03194, EC 2.1.1.107). Catalysed by uroporphyrin-III C-methyltransferase / precorrin-2 dehydrogenase / sirohydrochlorin ferrochelatase: KY5_1339c; uroporphyrinogen III methyltransferase / synthase: KY5_4542.
7. Precorrin 2 => Sirohydrochlorin. Precorrin 2 + NAD+ <=> Sirohydrochlorin + NADH + H+ (R03947, EC 1.3.1.76). Catalysed by uroporphyrin-III C-methyltransferase / precorrin-2 dehydrogenase / sirohydrochlorin ferrochelatase: KY5_1339c.
8. Sirohydrochlorin => Siroheme. Siroheme + 2 H+ <=> Fe2+ + Sirohydrochlorin (R02864, EC 4.99.1.4). Catalysed by uroporphyrin-III C-methyltransferase / precorrin-2 dehydrogenase / sirohydrochlorin ferrochelatase: KY5_1339c.

Menaquinone biosynthesis, futalosine pathway (module M00930, complete in this genome):
1. Chorismate => 3-[(1-Carboxyvinyl)oxy]benzoate. Chorismate <=> 3-[(1-Carboxyvinyl)oxy]benzoate + H2O (R10666, EC 4.2.1.151). Catalysed by chorismate dehydratase: KY5_4639.
2. 3-[(1-Carboxyvinyl)oxy]benzoate => 6-Amino-6-deoxyfutalosine. S-Adenosyl-L-methionine + 3-[(1-Carboxyvinyl)oxy]benzoate + H2O <=> 6-Amino-6-deoxyfutalosine + L-Methionine + HCO3- (R10667, EC 2.5.1.120). Catalysed by aminodeoxyfutalosine synthase: KY5_4605.
3. 6-Amino-6-deoxyfutalosine => Futalosine. 6-Amino-6-deoxyfutalosine + H2O <=> Futalosine + Ammonia (R10695, EC 3.5.4.40). Catalysed by aminodeoxyfutalosine deaminase: KY5_5817.
4. Futalosine => Dehypoxanthine futalosine. Futalosine + H2O <=> Dehypoxanthine futalosine + Hypoxanthine (R08587, EC 3.2.2.26). Catalysed by futalosine hydrolase: KY5_3626.
5. Dehypoxanthine futalosine => Cyclic dehypoxanthine futalosine. Dehypoxanthine futalosine + S-Adenosyl-L-methionine <=> Cyclic dehypoxanthine futalosine + 5'-Deoxyadenosine + L-Methionine (R08588, EC 1.21.98.1). Catalysed by cyclic dehypoxanthinyl futalosine synthase: KY5_4697.
6. Cyclic dehypoxanthine futalosine => 1,4-Dihydroxy-6-naphthoate. Cyclic dehypoxanthine futalosine <=> 1,4-Dihydroxy-6-naphthoate + Glycerone (R08589, EC 4.1.99.29). Catalysed by 5,8-dihydroxy-2-naphthoate synthase: KY5_3627.

Pyrimidine ribonucleotide biosynthesis, UMP => UDP/UTP,CDP/CTP (module M00052, complete in this genome):
1. UMP <=> UDP. ATP + UMP <=> ADP + UDP (R00158, EC 2.7.4.22). Catalysed by uridylate kinase: KY5_5794.
2. UDP <=> UTP. ATP + UDP <=> ADP + UTP (R00156, EC 2.7.4.6). Catalysed by nucleoside-diphosphate kinase: KY5_2726c.
3. UTP => CTP. ATP + UTP + Ammonia <=> ADP + Orthophosphate + CTP (R00571, EC 6.3.4.2). Catalysed by CTP synthase: KY5_1676c. Alternatively: ATP + UTP + L-Glutamine + H2O <=> ADP + Orthophosphate + CTP + L-Glutamate (R00573, EC 6.3.4.2). Catalysed by CTP synthase: KY5_1676c.
4. CTP <=> CDP. ATP + CDP <=> ADP + CTP (R00570, EC 2.7.4.6). Catalysed by nucleoside-diphosphate kinase: KY5_2726c.

Pantothenate biosynthesis, valine/L-aspartate => pantothenate (module M00119, complete in this genome):
1. L-Valine <=> 3-Methyl-2-oxobutanoic acid. L-Valine + 2-Oxoglutarate <=> 3-Methyl-2-oxobutanoic acid + L-Glutamate (R01214, EC 2.6.1.42). Catalysed by branched-chain amino acid aminotransferase: KY5_0495, KY5_1331c, KY5_5691.
2. 3-Methyl-2-oxobutanoic acid => 2-Dehydropantoate. 5,10-Methylenetetrahydrofolate + 3-Methyl-2-oxobutanoic acid + H2O <=> Tetrahydrofolate + 2-Dehydropantoate (R01226, EC 2.1.2.11). Catalysed by 3-methyl-2-oxobutanoate hydroxymethyltransferase: KY5_2254.
3. 2-Dehydropantoate => (R)-Pantoate. (R)-Pantoate + NADP+ <=> 2-Dehydropantoate + NADPH + H+ (R02472, EC 1.1.1.169). Catalysed by 2-dehydropantoate 2-reductase: KY5_6919c.
4. New starting compound: L-Aspartate => beta-Alanine. L-Aspartate <=> beta-Alanine + CO2 (R00489, EC 4.1.1.11). Catalysed by aspartate 1-decarboxylase: KY5_7359.
5. (R)-Pantoate + beta-Alanine => Pantothenate. ATP + (R)-Pantoate + beta-Alanine <=> AMP + Diphosphate + Pantothenate (R02473, EC 6.3.2.1). Catalysed by pantoate--beta-alanine ligase: KY5_4477.

Coenzyme A biosynthesis, pantothenate => CoA (module M00120, complete in this genome):
1. Pantothenate => D-4'-Phosphopantothenate. ATP + Pantothenate <=> ADP + D-4'-Phosphopantothenate (R03018, EC 2.7.1.33). Catalysed by type I pantothenate kinase: KY5_4831c; type III pantothenate kinase: KY5_4480.
2. D-4'-Phosphopantothenate => (R)-4'-Phosphopantothenoyl-L-cysteine. CTP + D-4'-Phosphopantothenate + L-Cysteine <=> CMP + Diphosphate + (R)-4'-Phosphopantothenoyl-L-cysteine (R04231, EC 6.3.2.5). Catalysed by phosphopantothenoylcysteine decarboxylase / phosphopantothenate---cysteine ligase: KY5_1260c.
3. (R)-4'-Phosphopantothenoyl-L-cysteine => Pantetheine 4'-phosphate. (R)-4'-Phosphopantothenoyl-L-cysteine <=> Pantetheine 4'-phosphate + CO2 (R03269, EC 4.1.1.36). Catalysed by phosphopantothenoylcysteine decarboxylase / phosphopantothenate---cysteine ligase: KY5_1260c.
4. Pantetheine 4'-phosphate => Dephospho-CoA. ATP + Pantetheine 4'-phosphate <=> Diphosphate + Dephospho-CoA (R03035, EC 2.7.7.3). Catalysed by pantetheine-phosphate adenylyltransferase: KY5_5749.
5. Dephospho-CoA => CoA. ATP + Dephospho-CoA <=> ADP + CoA (R00130, EC 2.7.1.24). Catalysed by dephospho-CoA kinase: KY5_1949c.

Biotin biosynthesis, pimeloyl-ACP/CoA => biotin (module M00123, complete in this genome):
1. Pimeloyl-[acyl-carrier protein] => 8-Amino-7-oxononanoate. Pimeloyl-[acyl-carrier protein] + L-Alanine <=> 8-Amino-7-oxononanoate + Acyl-carrier protein + CO2 (R10124, EC 2.3.1.47). Catalysed by 8-amino-7-oxononanoate synthase: KY5_0381c.
2. New starting compound: Pimeloyl-CoA => 8-Amino-7-oxononanoate. Pimeloyl-CoA + L-Alanine <=> 8-Amino-7-oxononanoate + CoA + CO2 (R03210, EC 2.3.1.47). Catalysed by 8-amino-7-oxononanoate synthase: KY5_0381c.
3. 8-Amino-7-oxononanoate => 7,8-Diaminononanoate. S-Adenosyl-L-methionine + 8-Amino-7-oxononanoate <=> S-Adenosyl-4-methylthio-2-oxobutanoate + 7,8-Diaminononanoate (R03231, EC 2.6.1.62). Catalysed by adenosylmethionine---8-amino-7-oxononanoate aminotransferase: KY5_0383.
4. 7,8-Diaminononanoate => Dethiobiotin. ATP + 7,8-Diaminononanoate + CO2 <=> ADP + Orthophosphate + Dethiobiotin (R03182, EC 6.3.3.3). Catalysed by dethiobiotin synthetase: KY5_0384.
5. Dethiobiotin => Biotin. Dethiobiotin + Sulfur donor + 2 S-Adenosyl-L-methionine + 2 e- + 2 H+ <=> Biotin + 2 L-Methionine + 2 5'-Deoxyadenosine (R01078, EC 2.8.1.6). Catalysed by biotin synthase: KY5_0382.

Adenine ribonucleotide biosynthesis, IMP => ADP,ATP (module M00049, complete in this genome):
1. IMP => N6-(1,2-Dicarboxyethyl)-AMP. GTP + IMP + L-Aspartate <=> GDP + Orthophosphate + N6-(1,2-Dicarboxyethyl)-AMP (R01135, EC 6.3.4.4). Catalysed by adenylosuccinate synthase: KY5_4268.
2. N6-(1,2-Dicarboxyethyl)-AMP => AMP. N6-(1,2-Dicarboxyethyl)-AMP <=> Fumarate + AMP (R01083, EC 4.3.2.2). Catalysed by adenylosuccinate lyase: KY5_0401.
3. AMP => ADP. ATP + AMP <=> 2 ADP (R00127, EC 2.7.4.3). Catalysed by adenylate kinase: KY5_4816.
4. ADP => ATP. ATP + NDP <=> ADP + Nucleoside triphosphate (R00331, EC 2.7.4.6). Catalysed by nucleoside-diphosphate kinase: KY5_2726c.

Lipoic acid biosynthesis, plants and bacteria, octanoyl-ACP => dihydrolipoyl-E2/H (module M00881, complete in this genome):
1. Octanoyl-[acp] => [Lipoyl-carrier protein E2]-N6-octanoyl-L-lysine. Octanoyl-[acp] + Lipoyl-carrier protein E2 <=> [Lipoyl-carrier protein E2]-N6-octanoyl-L-lysine + Acyl-carrier protein (R12427, EC 2.3.1.181). Catalysed by lipoyl(octanoyl) transferase: KY5_2180, KY5_7278.
2. [Lipoyl-carrier protein E2]-N6-octanoyl-L-lysine => Enzyme N6-(dihydrolipoyl)lysine. [Lipoyl-carrier protein E2]-N6-octanoyl-L-lysine + [Fe-S] cluster scaffold protein carrying a [4Fe-4S]2+ cluster + 2 S-Adenosyl-L-methionine + 2 Reduced [2Fe-2S] ferredoxin + 8 H+ <=> Enzyme N6-(dihydrolipoyl)lysine + [Fe-S] cluster scaffold protein + 2 Hydrogen sulfide + 4 Fe2+ + 2 L-Methionine + 2 5'-Deoxyadenosine + 2 Oxidized [2Fe-2S] ferredoxin (R12423, EC 2.8.1.8). Catalysed by lipoyl synthase: KY5_2181.
3. From the substrate of step 1: Octanoyl-[acp] => [Glycine cleavage system H]-N6-octanoyl-L-lysine. Octanoyl-[acp] + Glycine cleavage system H <=> [Glycine cleavage system H]-N6-octanoyl-L-lysine + Acyl-carrier protein (R12428, EC 2.3.1.181). Catalysed by lipoyl(octanoyl) transferase: KY5_2180, KY5_7278.
4. [Glycine cleavage system H]-N6-octanoyl-L-lysine => Dihydrolipoylprotein. [Glycine cleavage system H]-N6-octanoyl-L-lysine + [Fe-S] cluster scaffold protein carrying a [4Fe-4S]2+ cluster + 2 S-Adenosyl-L-methionine + 2 Reduced [2Fe-2S] ferredoxin + 8 H+ <=> Dihydrolipoylprotein + [Fe-S] cluster scaffold protein + 2 Hydrogen sulfide + 4 Fe2+ + 2 L-Methionine + 2 5'-Deoxyadenosine + 2 Oxidized [2Fe-2S] ferredoxin (R12424, EC 2.8.1.8). Catalysed by lipoyl synthase: KY5_2181.

Cobalamin biosynthesis, aerobic, uroporphyrinogen III => precorrin 2 => cobyrinate a,c-diamide (module M00925, partly present):
1. Uroporphyrinogen III => Precorrin 2. Reaction R03194 (KY5_1339c, KY5_4542), as in step 6 of module M00846.
2. Precorrin 2 => Precorrin 3A. S-Adenosyl-L-methionine + Precorrin 2 <=> S-Adenosyl-L-homocysteine + Precorrin 3A + H+ (R03948, EC 2.1.1.130). Catalysed by precorrin-2 C20-methyltransferase / precorrin-3B C17-methyltransferase: KY5_6084.
3. Precorrin 3A => Precorrin 3B. Precorrin 3A + Oxygen + NADH + H+ <=> Precorrin 3B + NAD+ + H2O (R05217, EC 1.14.13.83). Catalysed by precorrin-3B synthase: KY5_6082.
4. Precorrin 3B => Precorrin 4. S-Adenosyl-L-methionine + Precorrin 3B <=> S-Adenosyl-L-homocysteine + Precorrin 4 (R05180, EC 2.1.1.131). Catalysed by precorrin-2 C20-methyltransferase / precorrin-3B C17-methyltransferase: KY5_6084.
5. Precorrin 4 => Precorrin 5. S-Adenosyl-L-methionine + Precorrin 4 <=> S-Adenosyl-L-homocysteine + Precorrin 5 (R05181, EC 2.1.1.133). Catalysed by precorrin-4/cobalt-precorrin-4 C11-methyltransferase: KY5_6087c.
6. Precorrin 5 => Precorrin 6X. Precorrin 6X + Acetate + S-Adenosyl-L-homocysteine <=> Precorrin 5 + S-Adenosyl-L-methionine + H2O (R05219, EC 2.1.1.152). Catalysed by precorrin-6A synthase: KY5_7945.
7. Precorrin 6X => Precorrin 6Y. Precorrin 6Y + NADP+ <=> Precorrin 6X + NADPH + H+ (R05150, EC 1.3.1.54). Catalysed by precorrin-6A/cobalt-precorrin-6A reductase: KY5_6085c.
8. Precorrin 6Y => Precorrin 8X. 2 S-Adenosyl-L-methionine + Precorrin 6Y <=> 2 S-Adenosyl-L-homocysteine + Precorrin 8X + CO2 (R05149, EC 2.1.1.132). Catalysed by precorrin-6B C5,15-methyltransferase / cobalt-precorrin-6B C5,C15-methyltransferase: KY5_1341c, KY5_6088c.
9. Precorrin 8X <=> Hydrogenobyrinate (R05177, EC 5.4.99.61). Catalysed by precorrin-8X/cobalt-precorrin-8 methylmutase: KY5_6083.
10. Hydrogenobyrinate => Hydrogenobyrinate a,c diamide. Hydrogenobyrinate + 2 L-Glutamine + 2 ATP + 2 H2O <=> Hydrogenobyrinate a,c diamide + 2 Orthophosphate + 2 L-Glutamate + 2 ADP (R05224, EC 6.3.5.9). Catalysed by cobyrinic acid a,c-diamide synthase: KY5_1771.
11. Hydrogenobyrinate a,c diamide => Cob(II)yrinate a,c diamide. Hydrogenobyrinate a,c diamide + Cobalt ion + ATP + H2O <=> Cob(II)yrinate a,c diamide + Orthophosphate + ADP + H+ (R05227, EC 6.6.1.2). Catalysed by cobaltochelatase CobN: KY5_6081c.

Heme biosynthesis, plants and bacteria, glutamate => heme (module M00121, partly present):
1. L-Glutamate => L-Glutamyl-tRNA(Glu). tRNA(Glu) + L-Glutamate + ATP <=> L-Glutamyl-tRNA(Glu) + Diphosphate + AMP (R05578, EC 6.1.1.17). Catalysed by glutamyl-tRNA synthetase: KY5_5725.
2. L-Glutamyl-tRNA(Glu) => (S)-4-Amino-5-oxopentanoate. Reaction R04109 (KY5_4540), as in step 1 of module M00926.
3. (S)-4-Amino-5-oxopentanoate => 5-Aminolevulinate. Reaction R02272 (KY5_0147c, KY5_4566, KY5_4586), as in step 2 of module M00926.
4. 5-Aminolevulinate => Porphobilinogen. Reaction R00036 (KY5_4543), as in step 3 of module M00926.
5. Porphobilinogen => Hydroxymethylbilane. Reaction R00084 (KY5_4541, KY5_7764c), as in step 4 of module M00926.
6. Hydroxymethylbilane => Uroporphyrinogen III. Reaction R03165 (KY5_3114c, KY5_4542), as in step 5 of module M00926.
7. Uroporphyrinogen III => Coproporphyrinogen III. Reaction R03197 (KY5_6202), as in step 6 of module M00926.
8. Coproporphyrinogen III => Protoporphyrinogen IX. Reaction R03220 or R06895. No gene is listed for this step.
9. Protoporphyrinogen IX => Protoporphyrin. Protoporphyrinogen IX + 3 Oxygen <=> Protoporphyrin + 3 Hydrogen peroxide (R03222, EC 1.3.3.4). Catalysed by protoporphyrinogen/coproporphyrinogen III oxidase: KY5_5293c, KY5_6205. Alternatively: Protoporphyrinogen IX + 3 Quinone <=> Protoporphyrin + 3 Hydroquinone (R09489, EC 1.3.5.3). Catalysed by menaquinone-dependent protoporphyrinogen oxidase: KY5_7190, KY5_7219.
10. Protoporphyrin => Heme. Protoporphyrin + Fe2+ <=> Heme + 2 H+ (R00310, EC 4.98.1.1). Catalysed by protoporphyrin/coproporphyrin ferrochelatase: KY5_5988.

De novo pyrimidine biosynthesis, glutamine (+ PRPP) => UMP (module M00051, partly present):
1. L-Glutamine => Carbamoyl phosphate. 2 ATP + L-Glutamine + HCO3- + H2O <=> 2 ADP + Orthophosphate + L-Glutamate + Carbamoyl phosphate (R00575, EC 6.3.5.5). Catalysed by carbamoyl-phosphate synthase large subunit: KY5_1266c; carbamoyl-phosphate synthase small subunit: KY5_1267c.
2. Carbamoyl phosphate => N-Carbamoyl-L-aspartate. Carbamoyl phosphate + L-Aspartate <=> Orthophosphate + N-Carbamoyl-L-aspartate (R01397, EC 2.1.3.2). Catalysed by aspartate carbamoyltransferase catalytic subunit: KY5_1270c.
3. N-Carbamoyl-L-aspartate => (S)-Dihydroorotate. (S)-Dihydroorotate + H2O <=> N-Carbamoyl-L-aspartate (R01993, EC 3.5.2.3). Catalysed by dihydroorotase: KY5_1269c.
